Anaplerotic Reactions in an organism or community that the file does not name
Subsystem of SRR9205747.asm1 (Gibbons-Lab/2021_microbiome_course_data), a genome-scale metabolic model of an organism or community that the file does not name. It holds 5 reactions and 5 genes.
The model file names no subsystems; reactions are grouped by the subsystem or pathway that their identifiers have in BiGG, VMH, KEGG or MetaCyc, so a group may be only a fragment of its pathway.

reaction | equation | compartment | EC | gene rule | PMID
Malic enzyme (NAD) | L-Malate + NAD+ => CO2 + NADH + Pyruvate | cytosol | 1.1.1.38, 1.1.1.39 | k141_25_52 | -
Malic enzyme (NADP) | L-Malate + NADP+ => CO2 + NADPH + Pyruvate | cytosol | 1.1.1.40 | k141_25_52 | -
Inorganic diphosphatase | H2O + Diphosphate => H+ + 2 Phosphate | cytosol | 3.6.1.1 | k141_54_102 or k141_57_75 or k141_97_141 | -
Inorganic triphosphatase | H2O + Inorganic triphosphate => H+ + Phosphate + Diphosphate | cytosol | 3.6.1.25 | k141_97_141 | -
Phosphoenolpyruvate carboxykinase | ATP + Oxaloacetate => ADP + CO2 + Phosphoenolpyruvate | cytosol | 4.1.1.49 | k141_17_325 | -